437897.506 (emmamglass/ProbioticsAndWomensHealth): Phosphonate and phosphinate metabolism
Organism: Megamonas funiformis
3 reactions and 3 genes.
The model file names no subsystems; reactions are grouped by the subsystem or pathway that their identifiers have in BiGG, VMH, KEGG or MetaCyc, so a group may be only a fragment of its pathway.
The model names genes by KEGG entries, such as stp:Strop_0082. These are probably homologs, not this organism's own genes.

reaction | equation | compartment | EC | gene rule | PMID
rxn14043_c: acetyl-CoA:demethylphosphinothricin N-acetyltransferase | Demethylphosphinothricin + Acetyl-CoA <-> N-Adpt + CoA + H+ | cytosol | 2.3.1.-, 2.3.1.183 | stp:Strop_0082 | -
rxn02900_c: (2-Aminoethyl)phosphonate:pyruvate aminotransferase | Ciliatine + Pyruvate <-> L-Alanine + Phosphonoacetaldehyde | cytosol | 2.6.1.37 | mfun:GXM21_04035 | -
rxn00537_c: 2-Phosphonoacetaldehyde phosphonohydrolase | Phosphonoacetaldehyde + H2O -> Phosphate + H+ + Acetaldehyde | cytosol | 3.11.1.1 | mfun:GXM21_04040 | -